Xylene degradation in Ligilactobacillus ruminis ATCC 25644
Subsystem of 525362.39 (emmamglass/ProbioticsAndWomensHealth), a genome-scale metabolic model of Ligilactobacillus ruminis ATCC 25644. It holds 4 reactions and 2 genes.
The model file names no subsystems; reactions are grouped by the subsystem or pathway that their identifiers have in BiGG, VMH, KEGG or MetaCyc, so a group may be only a fragment of its pathway.
Identifiers like lsl:LSL_1748 are KEGG genes, often of other species, which seem to stand in for this genome's matching genes.

- 4-Tolylcarbinol + NAD <-> p-Tolualdehyde + NADH + H+ in the cytosol. 4-Methylbenzyl alcohol:NAD+ oxidoreductase (EC 1.1.1.90), encoded by lsl:LSL_1748.
- 2-Methylbenzyl alcohol + NAD <-> o-Tolualdehyde + NADH + H+ in the cytosol. rxn03650 (EC 1.1.1.90), encoded by lsl:LSL_1748.
- 3-methylbenzylalcohol + NAD <-> m-Tolualdehyde + NADH + H+ in the cytosol. Benzyl alcohol dehydrogenase (EC 1.1.1.90), encoded by lsl:LSL_1748.
- 2-Hydroxy-5-methyl-cis,cis-muconate <-> 2-Oxo-5-methyl-cis-muconate in the cytosol. 2-Hydroxy-5-Methyl-Cis,Cis-Muconate 2-Oxo-5-Methyl-Cis-Muconate Isomerase (EC 5.3.2.-), encoded by lrm:LRC_08770.

Genes: lsl:LSL_1748, lrm:LRC_08770